A KEGG organism pathway
Organism: Methanothermococcus jasoni (Prokaryotes > Archaea > Methanobacteriota > Methanothermococcus)
The steps and any description are KEGG's general ones. This genome's genes are matched to them by orthology.
Only part of this genome's gene assignments is listed here.

Reaction sequence 1 (genes listed for only part of it)
1. CO2 <=> Formylmethanofuran. Formylmethanofuran + 2 Oxidized ferredoxin + H2O <=> Methanofuran + 2 Reduced ferredoxin + CO2 + 2 H+ (R03015, EC 1.2.7.12). Catalysed by formylmethanofuran dehydrogenase subunit C: fwdC (Mjas_04425), Mjas_05870; formylmethanofuran dehydrogenase subunit D: fwdD (Mjas_04415); 4Fe-4S ferredoxin: Mjas_04410.
2. Formylmethanofuran <=> 5-Formyl-5,6,7,8-tetrahydromethanopterin. Formylmethanofuran + 5,6,7,8-Tetrahydromethanopterin <=> Methanofuran + 5-Formyl-5,6,7,8-tetrahydromethanopterin (R03390, EC 2.3.1.101). Catalysed by formylmethanofuran--tetrahydromethanopterin N-formyltransferase: fhcD (Mjas_08090).
3. 5-Formyl-5,6,7,8-tetrahydromethanopterin <=> 5,10-Methenyltetrahydromethanopterin. 5,10-Methenyltetrahydromethanopterin + H2O <=> 5-Formyl-5,6,7,8-tetrahydromethanopterin + H+ (R03464, EC 3.5.4.27). Catalysed by methenyltetrahydromethanopterin cyclohydrolase: mch (Mjas_06210).
4. 5,10-Methenyltetrahydromethanopterin <=> 5,10-Methylenetetrahydromethanopterin. 5,10-Methylenetetrahydromethanopterin + Coenzyme F420 + H+ <=> 5,10-Methenyltetrahydromethanopterin + Reduced coenzyme F420 (R04456, EC 1.5.98.1). Catalysed by methylenetetrahydromethanopterin dehydrogenase: Mjas_03165.
5. 5,10-Methylenetetrahydromethanopterin <=> 5-Methyl-5,6,7,8-tetrahydromethanopterin. 5,10-Methylenetetrahydromethanopterin + Reduced coenzyme F420 <=> 5-Methyl-5,6,7,8-tetrahydromethanopterin + Coenzyme F420 (R04464, EC 1.5.98.2). Catalysed by 5,10-methylenetetrahydromethanopterin reductase: mer (Mjas_06540).
6. 5-Methyl-5,6,7,8-tetrahydromethanopterin + Coenzyme M => 2-(Methylthio)ethanesulfonate. 5-Methyl-5,6,7,8-tetrahydromethanopterin + Coenzyme M + 2 Sodium cation(side 1) <=> 5,6,7,8-Tetrahydromethanopterin + 2-(Methylthio)ethanesulfonate + 2 Sodium cation(side 2) (R04347, EC 7.2.1.4). Catalysed by tetrahydromethanopterin S-methyltransferase subunit A: mtrA (Mjas_05105), mtrA (Mjas_05110); tetrahydromethanopterin S-methyltransferase subunit C: mtrC (Mjas_05095); tetrahydromethanopterin S-methyltransferase subunit D: mtrD (Mjas_05090); tetrahydromethanopterin S-methyltransferase subunit E: mtrE (Mjas_05085).
7. 2-(Methylthio)ethanesulfonate + Coenzyme B <=> Methane + Coenzyme M 7-mercaptoheptanoylthreonine-phosphate heterodisulfide. Reaction R04541.
8. Coenzyme M 7-mercaptoheptanoylthreonine-phosphate heterodisulfide <=> Coenzyme B + Coenzyme M. Coenzyme B + Coenzyme M + 2 Oxidized ferredoxin <=> Coenzyme M 7-mercaptoheptanoylthreonine-phosphate heterodisulfide + 2 Reduced ferredoxin + 2 H+ (R11931, EC 1.8.7.3). Catalysed by heterodisulfide reductase subunit A2: Mjas_04045; heterodisulfide reductase subunit C2: hdrC (Mjas_05815), hdrC (Mjas_07210). Alternatively: Coenzyme B + Coenzyme M + 2 Coenzyme F420 + 2 Reduced ferredoxin + 2 H+ <=> Coenzyme M 7-mercaptoheptanoylthreonine-phosphate heterodisulfide + 2 Reduced coenzyme F420 + 2 Oxidized ferredoxin (R11928, EC 1.8.98.4). Catalysed by heterodisulfide reductase subunit A2: Mjas_04045; heterodisulfide reductase subunit C2: hdrC. Alternatively: Coenzyme B + Coenzyme M + 2 Reduced ferredoxin + 2 H+ <=> Coenzyme M 7-mercaptoheptanoylthreonine-phosphate heterodisulfide + 2 Oxidized ferredoxin + 2 Hydrogen (R11943, EC 1.8.98.5). Catalysed by heterodisulfide reductase subunit A2: Mjas_04045; heterodisulfide reductase subunit C2: hdrC. Alternatively: Coenzyme B + Coenzyme M + 2 Reduced ferredoxin + 2 CO2 + 2 H+ <=> Coenzyme M 7-mercaptoheptanoylthreonine-phosphate heterodisulfide + 2 Oxidized ferredoxin + 2 Formate (R11944, EC 1.8.98.6). Catalysed by heterodisulfide reductase subunit A2: Mjas_04045; heterodisulfide reductase subunit C2: hdrC; formate dehydrogenase (coenzyme F420) alpha subunit: fdhF (Mjas_08270).

Further reactions
* Acetyl-CoA <=> Pyruvate. 2 Reduced ferredoxin + Acetyl-CoA + CO2 + 2 H+ <=> 2 Oxidized ferredoxin + Pyruvate + CoA (R01196, EC 1.2.7.11). Catalysed by 2-oxoglutarate/2-oxoacid ferredoxin oxidoreductase subunit beta: Mjas_08200.
* Succinate <=> Succinyl-CoA. ATP + Succinate + CoA <=> ADP + Orthophosphate + Succinyl-CoA (R00405, EC 6.2.1.5). Catalysed by succinyl-CoA synthetase alpha subunit: sucD (Mjas_01205); succinyl-CoA synthetase beta subunit: sucC (Mjas_06195).
* Succinyl-CoA <=> 2-Oxoglutarate. 2 Reduced ferredoxin + Succinyl-CoA + CO2 + 2 H+ <=> 2 Oxidized ferredoxin + 2-Oxoglutarate + CoA (R01197, EC 1.2.7.11, 1.2.7.3). Catalysed by 2-oxoglutarate/2-oxoacid ferredoxin oxidoreductase subunit beta: Mjas_08200.
* D-Glyceraldehyde 3-phosphate <=> Glycerone phosphate (R01015, EC 5.3.1.1). Catalysed by triosephosphate isomerase (TIM): tpiA (Mjas_00395).
* D-Glyceraldehyde 3-phosphate + Glycerone phosphate <=> D-Fructose 1,6-bisphosphate. D-Fructose 1,6-bisphosphate <=> Glycerone phosphate + D-Glyceraldehyde 3-phosphate (R01068, EC 4.1.2.13). Catalysed by fructose-bisphosphate aldolase / 2-amino-3,7-dideoxy-D-threo-hept-6-ulosonate synthase: Mjas_00390.
* Acetate <=> Acetyl-CoA. ATP + Acetate + CoA <=> AMP + Diphosphate + Acetyl-CoA (R00235, EC 6.2.1.1). Catalysed by acetyl-CoA synthetase: acs (Mjas_00115).
* Acetyl-CoA <=> 5-Methyl-5,6,7,8-tetrahydromethanopterin. Acetyl-CoA + 5,6,7,8-Tetrahydromethanopterin <=> CoA + 5-Methyl-5,6,7,8-tetrahydromethanopterin + CO (R09096). Catalysed by acetyl-CoA decarbonylase/synthase, CODH/ACS complex subunit delta: cdhD (Mjas_06135).
* Acetyl-CoA + Tetrahydrofolate <=> CO + 5-Methyltetrahydrofolate. Tetrahydrofolate + Acetyl-CoA <=> 5-Methyltetrahydrofolate + CoA + CO (R10243, EC 2.1.1.258, 2.3.1.169). Catalysed by acetyl-CoA decarbonylase/synthase, CODH/ACS complex subunit delta: cdhD.
* (2S)-Lactyl-2-diphospho-5'-guanosine + 7,8-Didemethyl-8-hydroxy-5-deazariboflavin <=> Coenzyme F420-0. 7,8-Didemethyl-8-hydroxy-5-deazariboflavin + (2S)-Lactyl-2-diphospho-5'-guanosine <=> Coenzyme F420-0 + GMP (R09398, EC 2.7.8.28). Catalysed by LPPG:FO 2-phospho-L-lactate transferase: cofD (Mjas_01290).
* Phosphoenolpyruvate <=> (2R)-O-Phospho-3-sulfolactate. (2R)-O-Phospho-3-sulfolactate <=> Sulfite + Phosphoenolpyruvate (R07476, EC 4.4.1.19). Catalysed by phosphosulfolactate synthase: comA (Mjas_06720).
* 3-Sulfopyruvate <=> Sulfoacetaldehyde. 3-Sulfopyruvate <=> Sulfoacetaldehyde + CO2 (R05774, EC 4.1.1.79). Catalysed by sulfopyruvate decarboxylase subunit alpha: comD (Mjas_03665).
* 4-Phospho-L-aspartate <=> L-Aspartate 4-semialdehyde. L-Aspartate 4-semialdehyde + Orthophosphate + NADP+ <=> 4-Phospho-L-aspartate + NADPH + H+ (R02291, EC 1.2.1.11). Catalysed by aspartate-semialdehyde dehydrogenase: asd (Mjas_03155).
* D-Ribulose 5-phosphate + Formaldehyde <=> D-arabino-Hex-3-ulose 6-phosphate (R05338, EC 4.1.2.43). Catalysed by 3-hexulose-6-phosphate synthase: Mjas_02835.
* Sirohydrochlorin <=> Nickel-sirohydrochlorin. Sirohydrochlorin + Nickel(2+) <=> Nickel-sirohydrochlorin + 2 H+ (R11626, EC 4.99.1.11). Catalysed by sirohydrochlorin cobalto/nickelchelatase: cfbA (Mjas_03095).
* CO <=> Acetyl-CoA. Acetyl-CoA + Tetrahydrosarcinapterin <=> CoA + 5-Methyl-H4SPT + CO (R10219). Catalysed by acetyl-CoA decarbonylase/synthase, CODH/ACS complex subunit delta: cdhD.
* Acetate <=> Acetyl-CoA. ATP + Acetate + CoA <=> ADP + Acetyl-CoA + Orthophosphate (R00229, EC 6.2.1.13). Catalysed by acetate---CoA ligase (ADP-forming): acs (Mjas_01035).
* Pyruvate <=> Phosphoenolpyruvate. ATP + Pyruvate <=> ADP + Phosphoenolpyruvate (R00200, EC 2.7.1.40). Catalysed by pyruvate kinase: pyk (Mjas_06855).
* Enolpyruvoyl-2-diphospho-5'-guanosine + 7,8-Didemethyl-8-hydroxy-5-deazariboflavin <=> Dehydro coenzyme F420-0. Enolpyruvoyl-2-diphospho-5'-guanosine + 7,8-Didemethyl-8-hydroxy-5-deazariboflavin <=> GMP + Dehydro coenzyme F420-0 (R12648, EC 2.7.8.28). Catalysed by LPPG:FO 2-phospho-L-lactate transferase: cofD.
* Pyruvate <=> Acetyl-CoA. Pyruvate + CoA + NAD+ <=> Acetyl-CoA + CO2 + NADH + H+ (R00209, EC 1.2.1.104). Catalysed by dihydrolipoyl dehydrogenase: Mjas_04930.
* 2-Oxoglutarate <=> Succinyl-CoA. 2-Oxoglutarate + CoA + NAD+ <=> Succinyl-CoA + CO2 + NADH + H+ (R08549, EC 1.2.1.105). Catalysed by dihydrolipoyl dehydrogenase: Mjas_04930.
* L-Glutamate <=> L-Glutamyl-tRNA(Glu). tRNA(Glu) + L-Glutamate + ATP <=> L-Glutamyl-tRNA(Glu) + Diphosphate + AMP (R05578, EC 6.1.1.17). Catalysed by glutamyl-tRNA synthetase: Mjas_05355.
* L-Glutamyl-tRNA(Glu) <=> (S)-4-Amino-5-oxopentanoate. L-Glutamyl-tRNA(Glu) + NADPH + H+ <=> (S)-4-Amino-5-oxopentanoate + tRNA(Glu) + NADP+ (R04109, EC 1.2.1.70). Catalysed by glutamyl-tRNA reductase: hemA (Mjas_04970).
* 2-Phospho-D-glycerate <=> 3-Phospho-D-glycerate (R01518, EC 5.4.2.12). Catalysed by 2,3-bisphosphoglycerate-independent phosphoglycerate mutase: Mjas_01015, apgM (Mjas_05725).
* Formate <=> CO2. Formate + Coenzyme F420 <=> CO2 + Reduced coenzyme F420 (R10797, EC 1.17.98.3). Catalysed by formate dehydrogenase (coenzyme F420) alpha subunit: fdhF.
* Formylmethanofuran <=> Formate. Formylmethanofuran + H2O <=> Formate + Methanofuran (R08060, EC 1.2.7.12). Catalysed by formylmethanofuran dehydrogenase subunit C: fwdC, Mjas_05870; formylmethanofuran dehydrogenase subunit D: fwdD; 4Fe-4S ferredoxin: Mjas_04410.
* Links Coenzyme M + 5-Methyl-H4SPT and 2-(Methylthio)ethanesulfonate + Tetrahydrosarcinapterin. 5-Methyl-H4SPT + Coenzyme M + 2 Sodium cation(side 1) <=> Tetrahydrosarcinapterin + 2-(Methylthio)ethanesulfonate + 2 Sodium cation(side 2) (R12291, EC 7.2.1.4). Catalysed by tetrahydromethanopterin S-methyltransferase subunit A: mtrA; tetrahydromethanopterin S-methyltransferase subunit C: mtrC; tetrahydromethanopterin S-methyltransferase subunit D: mtrD; tetrahydromethanopterin S-methyltransferase subunit E: mtrE.
* Coenzyme F420 <=> Coenzyme F420-3. ATP + Coenzyme F420 + L-Glutamate <=> ADP + Coenzyme F420-3 + Orthophosphate (R09401, EC 6.3.2.32). Catalysed by gamma-F420-2:alpha-L-glutamate ligase: cofF (Mjas_03110).
* Ammonia <=> L-Glutamine. ATP + L-Glutamate + Ammonia <=> ADP + Orthophosphate + L-Glutamine (R00253, EC 6.3.1.2). Catalysed by glutamine synthetase: glnA (Mjas_06745).
* O-Phospho-L-serine <=> L-Serine. O-Phospho-L-serine + H2O <=> L-Serine + Orthophosphate (R00582, EC 3.1.3.3). Catalysed by phosphoserine phosphatase: serB (Mjas_00500).
* D-Fructose 1-phosphate <=> Glycerone phosphate. D-Fructose 1-phosphate <=> Glycerone phosphate + D-Glyceraldehyde (R02568, EC 4.1.2.13). Catalysed by fructose-bisphosphate aldolase / 2-amino-3,7-dideoxy-D-threo-hept-6-ulosonate synthase: Mjas_00390.
* (S)-Lactaldehyde <=> (S)-Lactate. (S)-Lactaldehyde + NAD+ + H2O <=> (S)-Lactate + NADH + H+ (R01446, EC 1.2.1.22). Catalysed by lactaldehyde dehydrogenase: Mjas_04705.
* LL-2,6-Diaminoheptanedioate <=> meso-2,6-Diaminoheptanedioate (R02735, EC 5.1.1.7). Catalysed by diaminopimelate epimerase: dapF (Mjas_06170).
* 2,3,4,5-Tetrahydrodipicolinate <=> (2S,4S)-4-Hydroxy-2,3,4,5-tetrahydrodipicolinate. 2,3,4,5-Tetrahydrodipicolinate + NAD+ + H2O <=> (2S,4S)-4-Hydroxy-2,3,4,5-tetrahydrodipicolinate + NADH + H+ (R04198, EC 1.17.1.8). Catalysed by 4-hydroxy-tetrahydrodipicolinate reductase: dapB (Mjas_00005).
* 2,3,4,5-Tetrahydrodipicolinate <=> (2S,4S)-4-Hydroxy-2,3,4,5-tetrahydrodipicolinate. 2,3,4,5-Tetrahydrodipicolinate + NADP+ + H2O <=> (2S,4S)-4-Hydroxy-2,3,4,5-tetrahydrodipicolinate + NADPH + H+ (R04199, EC 1.17.1.8). Catalysed by 4-hydroxy-tetrahydrodipicolinate reductase: dapB.

This pathway is Microbial metabolism in diverse environments - Methanothermococcus jasoni.
KEGG pathway meax01120
Class: Pathway map

Modules complete in this genome
* Methanogenesis, CO2 => methane (M00567)
